NT5001 (franciscozorrilla/melanie_screen_GEMs): Respiratory chain
Organism: an organism or community that the file does not name
3 reactions and 4 genes.
The model file names no subsystems; reactions are grouped by the subsystem or pathway that their identifiers have in BiGG, VMH, KEGG or MetaCyc, so a group may be only a fragment of its pathway.

reaction | equation | compartment | EC | gene rule | PMID
FRDO | NADP+ + Reduced ferredoxin <=> H+ + NADPH + Oxidized ferredoxin | cytosol | 1.18.1.2 | NZ_AP025240_1_1081 and NZ_AP025240_1_1082 | -
BC10 new | 2 H+ [cytosol] + 2 Ferricytochrome c-553 [cytosol] + Menaquinol 6 [cytosol] => 4 H+ [extracellular space] + Menaquinone 6 [cytosol] + 2 Ferrocytochrome c-553 [cytosol] | several | - | - | -
NDH 1 | 3 H+ [cytosol] + NADPH [cytosol] + Menaquinone 6 [cytosol] => NADP+ [cytosol] + 2 H+ [extracellular space] + Menaquinol 6 [cytosol] | several | - | NZ_AP025240_1_1738 and NZ_AP025240_1_1741 | -

Genes: NZ_AP025240_1_1081, NZ_AP025240_1_1082, NZ_AP025240_1_1738, NZ_AP025240_1_1741